# Biosynthesis of cofactors - Brucella canis Oliveri (part 2 of 2)
KEGG pathway bol01240
Organism: Brucella canis Oliveri (Prokaryotes > Bacteria > Alphaproteobacteria > Brucella)
The steps and any description are KEGG's general ones. This genome's genes are matched to them by orthology.

Riboflavin biosynthesis, plants and bacteria, GTP => riboflavin/FMN/FAD (module M00125, partly present):
5) New starting compound: D-Ribulose 5-phosphate => L-3,4-Dihydroxybutan-2-one 4-phosphate. D-Ribulose 5-phosphate <=> L-3,4-Dihydroxybutan-2-one 4-phosphate + Formate (R07281, EC 4.1.99.12). Catalysed by 3,4-dihydroxy 2-butanone 4-phosphate synthase / GTP cyclohydrolase II: ribAB.
6) 5-Amino-6-(1-D-ribitylamino)uracil + L-3,4-Dihydroxybutan-2-one 4-phosphate => 6,7-Dimethyl-8-(D-ribityl)lumazine. 5-Amino-6-(1-D-ribitylamino)uracil + L-3,4-Dihydroxybutan-2-one 4-phosphate <=> 6,7-Dimethyl-8-(D-ribityl)lumazine + 2 H2O + Orthophosphate (R04457, EC 2.5.1.78). Catalysed by 6,7-dimethyl-8-ribityllumazine synthase: ribH-1 (BCOUA_I0769), ribH-2 (BCOUA_II0695).
7) 6,7-Dimethyl-8-(D-ribityl)lumazine => Riboflavin. 2 6,7-Dimethyl-8-(D-ribityl)lumazine <=> Riboflavin + 5-Amino-6-(1-D-ribitylamino)uracil (R00066, EC 2.5.1.9). Catalysed by riboflavin synthase: ribE (BCOUA_I0768).
8) Riboflavin => FMN. ATP + Riboflavin <=> ADP + FMN (R00549, EC 2.7.1.26). Catalysed by riboflavin kinase / FMN adenylyltransferase: ribF (BCOUA_II0201).
9) FMN => FAD. ATP + FMN <=> Diphosphate + FAD (R00161, EC 2.7.7.2). Catalysed by riboflavin kinase / FMN adenylyltransferase: ribF.

Pimeloyl-ACP biosynthesis, BioC-BioH pathway, malonyl-ACP => pimeloyl-ACP (module M00572, partly present):
1) Malonyl-[acyl-carrier protein] => Malonyl-[acp] methyl ester. Reaction R09543. No gene is listed for this step.
2) Malonyl-[acp] methyl ester => 3-Ketoglutaryl-[acp] methyl ester. Malonyl-[acp] methyl ester + Malonyl-[acyl-carrier protein] <=> 3-Ketoglutaryl-[acp] methyl ester + CO2 + Acyl-carrier protein (R10115, EC 2.3.1.179, 2.3.1.41). Catalysed by 3-oxoacyl-[acyl-carrier-protein] synthase I: fabB (BCOUA_I2172); 3-oxoacyl-[acyl-carrier-protein] synthase II: fabF (BCOUA_I0461), BCOUA_I0853, BCOUA_I0854.
3) 3-Ketoglutaryl-[acp] methyl ester => 3-Hydroxyglutaryl-[acp] methyl ester. 3-Ketoglutaryl-[acp] methyl ester + NADPH + H+ <=> 3-Hydroxyglutaryl-[acp] methyl ester + NADP+ (R10116, EC 1.1.1.100). Catalysed by 3-oxoacyl-[acyl-carrier protein] reductase: fabG (BCOUA_I0458), BCOUA_II0030, BCOUA_II0396, BCOUA_II0777, BCOUA_II1013.
4) 3-Hydroxyglutaryl-[acp] methyl ester => Enoylglutaryl-[acp] methyl ester. 3-Hydroxyglutaryl-[acp] methyl ester <=> Enoylglutaryl-[acp] methyl ester + H2O (R10117, EC 4.2.1.59). Catalysed by 3-hydroxyacyl-[acyl-carrier-protein] dehydratase: fabZ (BCOUA_I1152).
5) Enoylglutaryl-[acp] methyl ester => Glutaryl-[acp] methyl ester. Enoylglutaryl-[acp] methyl ester + NADPH + H+ <=> Glutaryl-[acp] methyl ester + NADP+ (R10118, EC 1.3.1.10). Catalysed by enoyl-[acyl-carrier protein] reductase I: fabI-1 (BCOUA_I0420), fabI-2 (BCOUA_I2171).
6) Glutaryl-[acp] methyl ester => 3-Ketopimeloyl-[acp] methyl ester. Glutaryl-[acp] methyl ester + Malonyl-[acyl-carrier protein] <=> 3-Ketopimeloyl-[acp] methyl ester + CO2 + Acyl-carrier protein (R10119, EC 2.3.1.179, 2.3.1.41). Catalysed by 3-oxoacyl-[acyl-carrier-protein] synthase I: fabB; 3-oxoacyl-[acyl-carrier-protein] synthase II: fabF, BCOUA_I0853, BCOUA_I0854.
7) 3-Ketopimeloyl-[acp] methyl ester => 3-Hydroxypimeloyl-[acp] methyl ester. 3-Ketopimeloyl-[acp] methyl ester + NADPH + H+ <=> 3-Hydroxypimeloyl-[acp] methyl ester + NADP+ (R10120, EC 1.1.1.100). Catalysed by 3-oxoacyl-[acyl-carrier protein] reductase: fabG, BCOUA_II0030, BCOUA_II0396, BCOUA_II0777, BCOUA_II1013.
8) 3-Hydroxypimeloyl-[acp] methyl ester => Enoylpimeloyl-[acp] methyl ester. 3-Hydroxypimeloyl-[acp] methyl ester <=> Enoylpimeloyl-[acp] methyl ester + H2O (R10121, EC 4.2.1.59). Catalysed by 3-hydroxyacyl-[acyl-carrier-protein] dehydratase: fabZ.
9) Enoylpimeloyl-[acp] methyl ester => Pimeloyl-[acyl-carrier protein] methyl ester. Enoylpimeloyl-[acp] methyl ester + NADPH + H+ <=> Pimeloyl-[acyl-carrier protein] methyl ester + NADP+ (R10122, EC 1.3.1.10). Catalysed by enoyl-[acyl-carrier protein] reductase I: fabI-1, fabI-2.
10) Pimeloyl-[acyl-carrier protein] methyl ester => Pimeloyl-[acyl-carrier protein]. Reaction R09725. No gene is listed for this step.

Ubiquinone biosynthesis, O2-independent, prokaryotes, chorismate (+ polyprenyl-PP) => ubiquinol (module M00989, partly present):
1) Chorismate <=> 4-Hydroxybenzoate. Reaction R01302. No gene is listed for this step.
2) 4-Hydroxybenzoate + all-trans-Polyprenyl diphosphate => 4-Hydroxy-3-polyprenylbenzoate. all-trans-Polyprenyl diphosphate + 4-Hydroxybenzoate <=> 4-Hydroxy-3-polyprenylbenzoate + Diphosphate (R05000, EC 2.5.1.39). Catalysed by 4-hydroxybenzoate polyprenyltransferase: ubiA (BCOUA_I0415).
3) 4-Hydroxy-3-polyprenylbenzoate => 2-Polyprenylphenol. 2-Polyprenylphenol + CO2 <=> 4-Hydroxy-3-polyprenylbenzoate (R04985, EC 4.1.1.98). Catalysed by 4-hydroxy-3-polyprenylbenzoate decarboxylase: ubiD (BCOUA_II0292); flavin prenyltransferase: BCOUA_II0293.
4) 2-Polyprenylphenol => 2-Polyprenyl-6-hydroxyphenol. 2-Polyprenylphenol + Prephenate + Acceptor <=> 2-Polyprenyl-6-hydroxyphenol + Phenylpyruvate + CO2 + Reduced acceptor (R13439, EC 1.97.1.15). Catalysed by 2-(all-trans-polyprenyl)phenol 6-hydroxylase (prephenate) UbiU: BCOUA_II0290; 2-(all-trans-polyprenyl)phenol 6-hydroxylase (prephenate) UbiV: BCOUA_II0289.
5) 2-Polyprenyl-6-hydroxyphenol => 2-Polyprenyl-6-methoxyphenol. 2-Polyprenyl-6-hydroxyphenol + S-Adenosyl-L-methionine <=> 2-Polyprenyl-6-methoxyphenol + S-Adenosyl-L-homocysteine (R08769, EC 2.1.1.222). Catalysed by 2-polyprenyl-6-hydroxyphenyl methylase / 3-demethylubiquinone-9 3-methyltransferase: ubiG (BCOUA_I1872).
6) 2-Polyprenyl-6-methoxyphenol => 2-Methoxy-6-all-trans-polyprenyl-1,4-benzoquinol. 2-Polyprenyl-6-methoxyphenol + Prephenate + Acceptor <=> 2-Methoxy-6-all-trans-polyprenyl-1,4-benzoquinol + Phenylpyruvate + CO2 + Reduced acceptor (R13440, EC 1.97.1.15). Catalysed by 2-(all-trans-polyprenyl)phenol 6-hydroxylase (prephenate) UbiU: BCOUA_II0290; 2-(all-trans-polyprenyl)phenol 6-hydroxylase (prephenate) UbiV: BCOUA_II0289.
7) 2-Methoxy-6-all-trans-polyprenyl-1,4-benzoquinol => 5-Methoxy-2-methyl-3-(all-trans-polyprenyl)benzene-1,4-diol. S-Adenosyl-L-methionine + 2-Methoxy-6-all-trans-polyprenyl-1,4-benzoquinol <=> S-Adenosyl-L-homocysteine + 5-Methoxy-2-methyl-3-(all-trans-polyprenyl)benzene-1,4-diol (R09737, EC 2.1.1.201). Catalysed by demethylmenaquinone methyltransferase / 2-methoxy-6-polyprenyl-1,4-benzoquinol methylase: ubiE (BCOUA_II1066).
8) 5-Methoxy-2-methyl-3-(all-trans-polyprenyl)benzene-1,4-diol => 3-Demethylubiquinol. 5-Methoxy-2-methyl-3-(all-trans-polyprenyl)benzene-1,4-diol + Prephenate + Acceptor <=> 3-Demethylubiquinol + Phenylpyruvate + CO2 + Reduced acceptor (R13441, EC 1.97.1.15). Catalysed by 2-(all-trans-polyprenyl)phenol 6-hydroxylase (prephenate) UbiU: BCOUA_II0290; 2-(all-trans-polyprenyl)phenol 6-hydroxylase (prephenate) UbiV: BCOUA_II0289.
9) 3-Demethylubiquinol => Ubiquinol. S-Adenosyl-L-methionine + 3-Demethylubiquinol <=> S-Adenosyl-L-homocysteine + Ubiquinol (R12657, EC 2.1.1.64). Catalysed by 2-polyprenyl-6-hydroxyphenyl methylase / 3-demethylubiquinone-9 3-methyltransferase: ubiG.

De novo pyrimidine biosynthesis, glutamine (+ PRPP) => UMP (module M00051, partly present):
1) L-Glutamine => Carbamoyl phosphate. 2 ATP + L-Glutamine + HCO3- + H2O <=> 2 ADP + Orthophosphate + L-Glutamate + Carbamoyl phosphate (R00575, EC 6.3.5.5). Catalysed by carbamoyl-phosphate synthase large subunit: carB (BCOUA_I1488); carbamoyl-phosphate synthase small subunit: carA (BCOUA_I1483).
2) Carbamoyl phosphate => N-Carbamoyl-L-aspartate. Carbamoyl phosphate + L-Aspartate <=> Orthophosphate + N-Carbamoyl-L-aspartate (R01397, EC 2.1.3.2). Catalysed by aspartate carbamoyltransferase catalytic subunit: pyrB (BCOUA_II0599).
3) N-Carbamoyl-L-aspartate => (S)-Dihydroorotate. (S)-Dihydroorotate + H2O <=> N-Carbamoyl-L-aspartate (R01993, EC 3.5.2.3). Catalysed by dihydroorotase: pyrC-1 (BCOUA_I0668), pyrC-2 (BCOUA_II0600).
4) (S)-Dihydroorotate => Orotate. (S)-Dihydroorotate + Quinone <=> Orotate + Hydroquinone (R01868, EC 1.3.5.2). Catalysed by dihydroorotate dehydrogenase: pyrD (BCOUA_I0311).
5) Orotate + 5-Phospho-alpha-D-ribose 1-diphosphate => Orotidine 5'-phosphate. Orotidine 5'-phosphate + Diphosphate <=> Orotate + 5-Phospho-alpha-D-ribose 1-diphosphate (R01870, EC 2.4.2.10). Catalysed by orotate phosphoribosyltransferase: pyrE (BCOUA_I0653).
6) Orotidine 5'-phosphate => UMP. Orotidine 5'-phosphate <=> UMP + CO2 (R00965, EC 4.1.1.23). Catalysed by orotidine-5'-phosphate decarboxylase: pyrF (BCOUA_I2128).

Pyridoxal phosphate biosynthesis, erythrose-4P => pyridoxal-P (module M00124, partly present):
1) D-Erythrose 4-phosphate <=> 4-Phospho-D-erythronate. Reaction R01825. No gene is listed for this step.
2) 4-Phospho-D-erythronate <=> 2-Oxo-3-hydroxy-4-phosphobutanoate. Reaction R04210. No gene is listed for this step.
3) 2-Oxo-3-hydroxy-4-phosphobutanoate <=> O-Phospho-4-hydroxy-L-threonine. O-Phospho-4-hydroxy-L-threonine + 2-Oxoglutarate <=> 2-Oxo-3-hydroxy-4-phosphobutanoate + L-Glutamate (R05085, EC 2.6.1.52). Catalysed by phosphoserine aminotransferase: serC (BCOUA_I1687).
4) O-Phospho-4-hydroxy-L-threonine => 2-Amino-3-oxo-4-phosphonooxybutyrate. O-Phospho-4-hydroxy-L-threonine + NAD+ <=> 2-Amino-3-oxo-4-phosphonooxybutyrate + NADH + H+ (R05681, EC 1.1.1.262). Catalysed by 4-hydroxythreonine-4-phosphate dehydrogenase: pdxA (BCOUA_I0683).
5) 2-Amino-3-oxo-4-phosphonooxybutyrate => 3-Amino-2-oxopropyl phosphate. 2-Amino-3-oxo-4-phosphonooxybutyrate <=> 3-Amino-2-oxopropyl phosphate + CO2 (R07406, EC 1.1.1.262). Catalysed by 4-hydroxythreonine-4-phosphate dehydrogenase: pdxA.
6) 3-Amino-2-oxopropyl phosphate => Pyridoxine phosphate. 3-Amino-2-oxopropyl phosphate + 1-Deoxy-D-xylulose 5-phosphate <=> Pyridoxine phosphate + Orthophosphate + 2 H2O (R05838, EC 2.6.99.2). Catalysed by pyridoxine 5-phosphate synthase: BCOUA_I1385.
7) Pyridoxine phosphate => Pyridoxal phosphate. Pyridoxine phosphate + Oxygen <=> Hydrogen peroxide + Pyridoxal phosphate (R00278, EC 1.4.3.5). Catalysed by pyridoxamine 5'-phosphate oxidase: pdxH (BCOUA_I0416).

C1-unit interconversion, prokaryotes (module M00140, partly present):
1) Tetrahydrofolate => 5,10-Methylenetetrahydrofolate. 5,10-Methylenetetrahydrofolate + Glycine + H2O <=> Tetrahydrofolate + L-Serine (R00945, EC 2.1.2.1). Catalysed by glycine hydroxymethyltransferase: glyA (BCOUA_I0765).
2) 5,10-Methylenetetrahydrofolate <=> 5,10-Methenyltetrahydrofolate. 5,10-Methylenetetrahydrofolate + NADP+ <=> 5,10-Methenyltetrahydrofolate + NADPH (R01220, EC 1.5.1.5). Catalysed by methylenetetrahydrofolate dehydrogenase (NADP+) / methenyltetrahydrofolate cyclohydrolase: folD (BCOUA_II0781).
3) 5,10-Methenyltetrahydrofolate <=> 10-Formyltetrahydrofolate. 5,10-Methenyltetrahydrofolate + H2O <=> 10-Formyltetrahydrofolate + H+ (R01655, EC 3.5.4.9). Catalysed by methylenetetrahydrofolate dehydrogenase (NADP+) / methenyltetrahydrofolate cyclohydrolase: folD.
4) 10-Formyltetrahydrofolate => Tetrahydrofolate. Reaction R00943. No gene is listed for this step.

Pantothenate biosynthesis, valine/L-aspartate => pantothenate (module M00119, partly present):
1) L-Valine <=> 3-Methyl-2-oxobutanoic acid. L-Valine + 2-Oxoglutarate <=> 3-Methyl-2-oxobutanoic acid + L-Glutamate (R01214, EC 2.6.1.42). Catalysed by branched-chain amino acid aminotransferase: BCOUA_II0667.
2) 3-Methyl-2-oxobutanoic acid => 2-Dehydropantoate. 5,10-Methylenetetrahydrofolate + 3-Methyl-2-oxobutanoic acid + H2O <=> Tetrahydrofolate + 2-Dehydropantoate (R01226, EC 2.1.2.11). Catalysed by 3-methyl-2-oxobutanoate hydroxymethyltransferase: panB (BCOUA_I0330).
3) 2-Dehydropantoate => (R)-Pantoate. Reaction R02472. No gene is listed for this step.
4) New starting compound: L-Aspartate => beta-Alanine. Reaction R00489. No gene is listed for this step.
5) (R)-Pantoate + beta-Alanine => Pantothenate. ATP + (R)-Pantoate + beta-Alanine <=> AMP + Diphosphate + Pantothenate (R02473, EC 6.3.2.1). Catalysed by pantoate--beta-alanine ligase: panC (BCOUA_I0329).

Further reactions:
* 1-Deoxy-D-xylulose 5-phosphate + Iminoglycine + Thiocarboxy-[sulfur-carrier protein] => 2-[(2R,5Z)-2-Carboxy-4-methylthiazol-5(2H)-ylidene]ethyl phosphate. 1-Deoxy-D-xylulose 5-phosphate + Iminoglycine + Thiocarboxy-[sulfur-carrier protein] <=> 2-[(2R,5Z)-2-Carboxy-4-methylthiazol-5(2H)-ylidene]ethyl phosphate + Sulfur-carrier protein + 2 H2O (R10247, EC 2.8.1.10). Catalysed by thiazole synthase: thiG (BCOUA_I0215).
* 4-Amino-2-methyl-5-(phosphooxymethyl)pyrimidine => 4-Amino-5-hydroxymethyl-2-methylpyrimidine diphosphate. ATP + 4-Amino-2-methyl-5-(phosphooxymethyl)pyrimidine <=> ADP + 4-Amino-5-hydroxymethyl-2-methylpyrimidine diphosphate (R04509, EC 2.7.4.7). Catalysed by hydroxymethylpyrimidine/phosphomethylpyrimidine kinase: thiD (BCOUA_I0218).
* 4-Amino-5-hydroxymethyl-2-methylpyrimidine diphosphate + 2-(2-Carboxy-4-methylthiazol-5-yl)ethyl phosphate => Thiamin monophosphate. 4-Amino-5-hydroxymethyl-2-methylpyrimidine diphosphate + 2-(2-Carboxy-4-methylthiazol-5-yl)ethyl phosphate <=> Thiamin monophosphate + Diphosphate + CO2 (R10712, EC 2.5.1.3). Catalysed by thiamine-phosphate pyrophosphorylase: BCOUA_I0214, BCOUA_I1707.
* Demethylmenaquinol => Menaquinol. Demethylmenaquinol + S-Adenosyl-L-methionine <=> Menaquinol + S-Adenosyl-L-homocysteine (R09736, EC 2.1.1.163). Catalysed by demethylmenaquinone methyltransferase / 2-methoxy-6-polyprenyl-1,4-benzoquinol methylase: ubiE.
* 2-Polyprenyl-6-methoxyphenol => 2-Methoxy-6-all-trans-polyprenyl-1,4-benzoquinol. 2-Polyprenyl-6-methoxyphenol + Oxygen <=> 2-Methoxy-6-all-trans-polyprenyl-1,4-benzoquinol + H2O (R12658, EC 1.14.13.-). Catalysed by 2-octaprenyl-6-methoxyphenol hydroxylase: BCOUA_I1899, ubiH (BCOUA_II0573).
* Coproporphyrin III => Fe-coproporphyrin III. Fe-coproporphyrin III + 2 H+ <=> Coproporphyrin III + Fe2+ (R11329, EC 4.99.1.9). Catalysed by protoporphyrin/coproporphyrin ferrochelatase: hemH.
* Nicotinate D-ribonucleotide => Deamino-NAD+. ATP + Nicotinate D-ribonucleotide <=> Diphosphate + Deamino-NAD+ (R03005, EC 2.7.7.18). Catalysed by nicotinate-nucleotide adenylyltransferase: nadD (BCOUA_I1842).
* Deamino-NAD+ => NAD+. ATP + Deamino-NAD+ + Ammonia <=> AMP + Diphosphate + NAD+ (R00189, EC 6.3.1.5). Catalysed by NAD+ synthase: nadE (BCOUA_I1015).
* Glycine => Iminoglycine. Glycine + Oxygen <=> Iminoglycine + Hydrogen peroxide (R07463, EC 1.4.3.19). Catalysed by glycine oxidase: BCOUA_I0217.
* Glycine => 5-Aminolevulinate. Succinyl-CoA + Glycine <=> 5-Aminolevulinate + CoA + CO2 (R00830, EC 2.3.1.37). Catalysed by 5-aminolevulinate synthase: hemA (BCOUA_I0319).
* Sirohydrochlorin => Siroheme. Siroheme + 2 H+ <=> Fe2+ + Sirohydrochlorin (R02864, EC 4.99.1.4). Catalysed by uroporphyrin-III C-methyltransferase / precorrin-2 dehydrogenase / sirohydrochlorin ferrochelatase: cysG.
* D-Glucose 1-phosphate => UDP-glucose. UTP + D-Glucose 1-phosphate <=> Diphosphate + UDP-glucose (R00289, EC 2.7.7.9). Catalysed by UTP--glucose-1-phosphate uridylyltransferase: galU (BCOUA_II0071).
* UDP-glucose => UDP-glucuronate. UDP-glucose + H2O + 2 NAD+ <=> UDP-glucuronate + 2 NADH + 2 H+ (R00286, EC 1.1.1.22). Catalysed by UDPglucose 6-dehydrogenase: ugd (BCOUA_II0545).
* Thiamin monophosphate => Thiamine. Thiamin monophosphate + H2O <=> Thiamine + Orthophosphate (R02135, EC 3.1.3.1). Catalysed by alkaline phosphatase: phoA.
* Thiamine => Thiamin diphosphate. ATP + Thiamine <=> AMP + Thiamin diphosphate (R00619, EC 2.7.6.2). Catalysed by thiamine pyrophosphokinase: BCOUA_I1756.
* 3-Aminopropanal => beta-Alanine. 3-Aminopropanal + NAD+ + H2O <=> beta-Alanine + NADH + H+ (R00904, EC 1.2.1.3). Catalysed by aldehyde dehydrogenase (NAD+): BCOUA_II0673, BCOUA_II1014.
* 8-Amino-7-(carboxyamino)nonanoate => Dethiobiotin. 8-Amino-7-(carboxyamino)nonanoate + ATP <=> Dethiobiotin + ADP + Orthophosphate (R12934, EC 6.3.3.3). Catalysed by dethiobiotin synthetase: bioD.
* Chorismate => 4-Amino-4-deoxychorismate. Chorismate + L-Glutamine <=> 4-Amino-4-deoxychorismate + L-Glutamate (R01716, EC 2.6.1.85). Catalysed by para-aminobenzoate synthetase component I: BCOUA_II0080.
* 4-Amino-4-deoxychorismate => 4-Aminobenzoate. 4-Amino-4-deoxychorismate <=> 4-Aminobenzoate + Pyruvate (R05553, EC 4.1.3.38). Catalysed by 4-amino-4-deoxychorismate lyase: BCOUA_II0079.
* Phylloquinone => Phylloquinol. Phylloquinone + NADH + H+ <=> Phylloquinol + NAD+ (R03816, EC 1.6.5.2). Catalysed by NAD(P)H dehydrogenase (quinone): wrbA (BCOUA_I1049).
* Heme => Heme O. Heme + H2O + trans,trans-Farnesyl diphosphate <=> Heme O + Diphosphate (R07411, EC 2.5.1.141). Catalysed by heme o synthase: ctaB (BCOUA_I0469).
* Heme O => Heme A. Heme O + H2O + 2 Acceptor <=> Heme A + 2 Reduced acceptor (R07412, EC 1.17.99.9). Catalysed by heme a synthase: BCOUA_I0787.
* GTP => 7,8-Dihydroneopterin 3'-triphosphate. GTP + H2O <=> 7,8-Dihydroneopterin 3'-triphosphate + Formate (R00424, EC 3.5.4.16). Catalysed by GTP cyclohydrolase IA: folE.
* 7,8-Dihydroneopterin 3'-triphosphate => 6-Pyruvoyltetrahydropterin. 7,8-Dihydroneopterin 3'-triphosphate <=> 6-Pyruvoyltetrahydropterin + Triphosphate (R04286, EC 4.2.3.12). Catalysed by 6-pyruvoyltetrahydropterin/6-carboxytetrahydropterin synthase: BCOUA_I1973.
* 4-Methyl-5-(2-phosphooxyethyl)thiazole + 4-Amino-5-hydroxymethyl-2-methylpyrimidine diphosphate => Thiamin monophosphate. 4-Amino-5-hydroxymethyl-2-methylpyrimidine diphosphate + 4-Methyl-5-(2-phosphooxyethyl)thiazole <=> Diphosphate + Thiamin monophosphate (R03223, EC 2.5.1.3). Catalysed by thiamine-phosphate pyrophosphorylase: BCOUA_I0214, BCOUA_I1707.
* Menaquinone => Menaquinol. Menaquinone + H+ + NADH <=> Menaquinol + NAD+ (R02964, EC 1.6.5.2). Catalysed by NAD(P)H dehydrogenase (quinone): wrbA.
* NAD+ => NADP+. ATP + NAD+ <=> ADP + NADP+ (R00104, EC 2.7.1.23). Catalysed by NAD+ kinase: BCOUA_I0937.
* Dihydrofolate <=> Folate. Dihydrofolate + NAD+ <=> Folate + NADH + H+ (R02235, EC 1.5.1.3). Catalysed by dihydrofolate reductase: folA.
* Folate => Tetrahydrofolate. Tetrahydrofolate + 2 NAD+ <=> Folate + 2 NADH + 2 H+ (R00937, EC 1.5.1.3). Catalysed by dihydrofolate reductase: folA.
* Tetrahydrofolate <=> THF-L-glutamate. ATP + Tetrahydrofolate + L-Glutamate <=> ADP + Orthophosphate + THF-L-glutamate (R00942, EC 6.3.2.17). Catalysed by dihydrofolate synthase / folylpolyglutamate synthase: folC.
* Folate => Tetrahydrofolate. Tetrahydrofolate + 2 NADP+ <=> Folate + 2 NADPH + 2 H+ (R00940, EC 1.5.1.3). Catalysed by dihydrofolate reductase: folA.
* Dihydrofolate <=> Folate. Dihydrofolate + NADP+ <=> Folate + NADPH + H+ (R02236, EC 1.5.1.3). Catalysed by dihydrofolate reductase: folA.
* Thiamine => 5-(2-Hydroxyethyl)-4-methylthiazole + 4-Amino-5-hydroxymethyl-2-methylpyrimidine. Thiamine + H2O <=> 4-Amino-5-hydroxymethyl-2-methylpyrimidine + 5-(2-Hydroxyethyl)-4-methylthiazole + H+ (R02133, EC 3.5.99.2). Catalysed by thiaminase (transcriptional activator TenA): BCOUA_I0212.
* 4-Amino-5-hydroxymethyl-2-methylpyrimidine => 4-Amino-2-methyl-5-(phosphooxymethyl)pyrimidine. ATP + 4-Amino-5-hydroxymethyl-2-methylpyrimidine <=> ADP + 4-Amino-2-methyl-5-(phosphooxymethyl)pyrimidine (R03471, EC 2.7.1.49). Catalysed by hydroxymethylpyrimidine/phosphomethylpyrimidine kinase: thiD.
* Enzyme N6-(dihydrolipoyl)lysine <=> Enzyme N6-(lipoyl)lysine. Enzyme N6-(dihydrolipoyl)lysine + NAD+ <=> Enzyme N6-(lipoyl)lysine + NADH + H+ (R07618, EC 1.8.1.4). Catalysed by dihydrolipoyl dehydrogenase: lpdA-1 (BCOUA_I1126), lpdA-2 (BCOUA_I1918), lpdA-3 (BCOUA_II0527).
* Pyridoxal <=> Pyridoxal phosphate. ATP + Pyridoxal <=> ADP + Pyridoxal phosphate (R00174, EC 2.7.1.35). Catalysed by pyridoxine kinase: BCOUA_I1830.
* L-Methionine => S-Adenosyl-L-methionine. Orthophosphate + Diphosphate + S-Adenosyl-L-methionine <=> ATP + L-Methionine + H2O (R00177, EC 2.5.1.6). Catalysed by S-adenosylmethionine synthetase: metK (BCOUA_I2160).
* Nicotinamide => Nicotinate. Nicotinamide + H2O <=> Nicotinate + Ammonia (R01268, EC 3.5.1.19). Catalysed by nicotinamidase/pyrazinamidase: pncA (BCOUA_I1464).
* Nicotinate => Nicotinate D-ribonucleotide. Nicotinate D-ribonucleotide + Diphosphate + ADP + Orthophosphate <=> Nicotinate + 5-Phospho-alpha-D-ribose 1-diphosphate + ATP + H2O + H+ (R01724, EC 6.3.4.21). Catalysed by nicotinate phosphoribosyltransferase: pncB (BCOUA_I0112).
* Cob(I)alamin => Cobamide coenzyme. ATP + Cob(I)alamin <=> Triphosphate + Cobamide coenzyme (R01492, EC 2.5.1.17). Catalysed by cob(I)alamin adenosyltransferase: BCOUA_I1975; cob(I)alamin adenosyltransferase: cobO.
* Pyridoxine <=> Pyridoxine phosphate. ATP + Pyridoxine <=> ADP + Pyridoxine phosphate (R01909, EC 2.7.1.35). Catalysed by pyridoxine kinase: BCOUA_I1830.
* L-Cysteine => [Enzyme]-S-sulfanylcysteine. [Enzyme]-cysteine + L-Cysteine <=> [Enzyme]-S-sulfanylcysteine + L-Alanine (R07460, EC 2.8.1.7). Catalysed by cysteine desulfurase: BCOUA_I0930.
* Reduced FMN => Dimethylbenzimidazole. Reduced FMN + Oxygen <=> Dimethylbenzimidazole + D-Erythrose 4-phosphate + H2O (R09083, EC 1.13.11.79). Catalysed by 5,6-dimethylbenzimidazole synthase: BCOUA_II1054.
* 7,8-Dihydrobiopterin => Tetrahydrobiopterin. Tetrahydrobiopterin + NADP+ <=> 7,8-Dihydrobiopterin + NADPH + H+ (R11765, EC 1.5.1.3). Catalysed by dihydrofolate reductase: folA.
* THF-polyglutamate <=> THF-polyglutamate. ATP + THF-polyglutamate(n) + L-Glutamate <=> ADP + Orthophosphate + THF-polyglutamate(n+1) (R04241, EC 6.3.2.17). Catalysed by dihydrofolate synthase / folylpolyglutamate synthase: folC.

Other genes on the map:
* BCOUA_II0291: unnamed protein product [K24843]

Modules complete in this genome:
* Tetrahydrofolate biosynthesis, GTP => THF (M00126)
* Adenine ribonucleotide biosynthesis, IMP => ADP,ATP (M00049)
* Pyrimidine ribonucleotide biosynthesis, UMP => UDP/UTP,CDP/CTP (M00052)
* Glutathione biosynthesis, glutamate => glutathione (M00118)
* Coenzyme A biosynthesis, pantothenate => CoA (M00120)
* Biotin biosynthesis, pimeloyl-ACP/CoA => biotin (M00123)
* Lipoic acid biosynthesis, plants and bacteria, octanoyl-ACP => dihydrolipoyl-E2/H (M00881)
* Molybdenum cofactor biosynthesis, GTP => molybdenum cofactor (M00880)
